One subsystem of Path2Models BMID000000140612, a genome-scale metabolic model of Rhodobacter sphaeroides (strain ATCC 17023 / 2.4.1 / NCIB 8253 / DSM 158): 24 reactions and 35 genes.
The model assigns no subsystems; reactions are grouped by the KEGG pathway of their KEGG reaction, so a group may be only a fragment of its pathway. Arrows are two-way because the pipeline did not curate directions.

- H2O + citraconate(2-) <=> D-erythro-3-methylmalate(2-) in the intracellular. R03898 (EC 4.2.1.35), encoded by RSP_0862 or RSP_0863.
- NADH(2-) + CO(2) + 2-oxobutanoate <=> D-erythro-3-methylmalate(2-) + NAD(+) in the intracellular. (2R,3S)-3-methylmalate:NAD+ oxidoreductase (EC 1.1.1.85, 1.1.1.n5), encoded by RSP_0859.
- H(+) + NADH(2-) + (2S)-2-isopropyl-3-oxosuccinate(2-) <=> NAD(+) + (2R,3S)-3-isopropylmalate(2-) in the intracellular. 3-Isopropylmalate:NAD+ oxidoreductase (EC 1.1.1.85), encoded by RSP_0859 or MetaCyc_GJAS_2534_MONOMER or MetaCyc_GJAS_3968_MONOMER.
- (2R,3S)-3-isopropylmalate(2-) <=> 2-isopropylmaleate(2-) + H2O in the intracellular. 3-Isopropylmalate hydro-lyase (EC 4.2.1.33), encoded by RSP_0862 or RSP_0863 or MetaCyc_GJAS_2537_MONOMER or MetaCyc_GJAS_2539_MONOMER.
- (2S)-2-isopropylmalate(2-) <=> 2-isopropylmaleate(2-) + H2O in the intracellular. 2-Isopropylmalate hydro-lyase (EC 4.2.1.33), encoded by RSP_0862 or RSP_0863 or MetaCyc_GJAS_2537_MONOMER or MetaCyc_GJAS_2539_MONOMER.
- H(+) + NADH(2-) + NH4(+) + 4-methyl-2-oxopentanoate <=> L-leucine zwitterion + H2O + NAD(+) in the intracellular. L-leucine:NAD+ oxidoreductase (deaminating) (EC 1.4.1.9), encoded by RSP_1140 or RSP_1215 or RSP_2216.
- 4-methyl-2-oxopentanoate + L-glutamate <=> L-leucine zwitterion + 2-oxoglutarate in the intracellular. L-Leucine:2-oxoglutarate aminotransferase (EC 2.6.1.42, 2.6.1.6, 2.6.1.67), encoded by RSP_1140 or RSP_1215 or RSP_2216 or MetaCyc_GJAS_2895_MONOMER or MetaCyc_GJAS_826_MONOMER or MetaCyc_GJAS_2820_MONOMER or MetaCyc_GJAS_2896_MONOMER.
- 3-methyl-2-oxobutanoate + L-glutamate <=> L-valine zwitterion + 2-oxoglutarate in the intracellular. L-Valine:2-oxoglutarate aminotransferase (EC 2.6.1.42, 2.6.1.6), encoded by RSP_1140 or RSP_1215 or RSP_2216 or MetaCyc_GJAS_2895_MONOMER or MetaCyc_GJAS_826_MONOMER or MetaCyc_GJAS_2820_MONOMER or MetaCyc_GJAS_2896_MONOMER.
- 2-oxoglutarate + L-isoleucine zwitterion <=> (S)-3-methyl-2-oxovalerate + L-glutamate in the intracellular. L-Isoleucine:2-oxoglutarate aminotransferase (EC 2.6.1.42, 2.6.1.67), encoded by RSP_1140 or RSP_1215 or RSP_2216 or MetaCyc_GJAS_2895_MONOMER or MetaCyc_GJAS_826_MONOMER or MetaCyc_GJAS_2820_MONOMER or MetaCyc_GJAS_2896_MONOMER.
- H2O + (S)-3-methyl-2-oxovalerate <=> (2R,3R)-2,3-dihydroxy-3-methylpentanoate in the intracellular. (R)-2,3-Dihydroxy-3-methylpentanoate hydro-lyase (EC 4.2.1.9), encoded by RSP_0176 or RSP_3074 or MetaCyc_GJAS_3209_MONOMER or MetaCyc_GJAS_1828_MONOMER.
- H(+) + (R)-3-hydroxy-3-methyl-2-oxopentanoate + NADPH <=> (2R,3R)-2,3-dihydroxy-3-methylpentanoate + NADP(+) in the intracellular. (R)-2,3-Dihydroxy-3-methylpentanoate:NADP+ oxidoreductase (isomerizing) (EC 1.1.1.86), encoded by RSP_1865.
- H(+) + 3-hydroxy-3-methyl-2-oxobutanoate + NADPH <=> NADP(+) + 2,3-dihydroxy-3-methylbutanoate in the intracellular. (R)-2,3-Dihydroxy-3-methylbutanoate:NADP+ oxidoreductase (isomerizing) (EC 1.1.1.86), encoded by RSP_1865.
- 2,3-dihydroxy-3-methylbutanoate <=> H2O + 3-methyl-2-oxobutanoate in the intracellular. 2,3-Dihydroxy-3-methylbutanoate hydro-lyase (EC 4.2.1.9), encoded by RSP_0176 or RSP_3074 or MetaCyc_GJAS_3209_MONOMER or MetaCyc_GJAS_1828_MONOMER.
- H2O + acetyl-CoA(4-) + 3-methyl-2-oxobutanoate <=> H(+) + CoA + (2S)-2-isopropylmalate(2-) in the intracellular. acetyl-CoA:3-methyl-2-oxobutanoate C-acetyltransferase (thioester-hydrolysing, carboxymethyl-forming) (EC 2.3.3.13, 4.1.3.12), encoded by RSP_2330 or RSP_2723 or RSP_4159 or MetaCyc_GJAS_943_MONOMER or MetaCyc_GJAS_1341_MONOMER or MetaCyc_GJAS_4256_MONOMER.
- 3-methyl-2-oxobutanoate + L-alanine zwitterion <=> L-valine zwitterion + pyruvate in the intracellular. L-Valine:pyruvate aminotransferase (EC 2.6.1.66), encoded by RSP_1140 or RSP_1215 or RSP_2216.
- H(+) + 2-oxobutanoate + pyruvate <=> (S)-2-hydroxy-2-ethyl-3-oxobutanoate + CO(2) in the intracellular. pyruvate:2-oxobutanoate acetaldehydetransferase (decarboxylating) (EC 2.2.1.6, 4.1.3.18), encoded by RSP_2636 or RSP_2637 or RSP_3155 or MetaCyc_GJAS_3291_MONOMER or MetaCyc_GJAS_3412_MONOMER or MetaCyc_GJAS_1253_MONOMER or MetaCyc_GJAS_1254_MONOMER or MetaCyc_GJAS_3988_MONOMER.
- (S)-2-hydroxy-2-ethyl-3-oxobutanoate <=> (R)-3-hydroxy-3-methyl-2-oxopentanoate in the intracellular. (S)-2-Aceto-2-hydroxybutanoate:NADP+ oxidoreductase (isomerizing) (EC 1.1.1.86, 5.4.99.3), encoded by RSP_1865.
- H(+) + 2 pyruvate <=> CO(2) + 2-acetyllactate in the intracellular. pyruvate:pyruvate acetaldehydetransferase (decarboxylating) (EC 2.2.1.6, 4.1.3.18), encoded by RSP_2636 or RSP_2637 or RSP_3155 or MetaCyc_GJAS_3291_MONOMER or MetaCyc_GJAS_3412_MONOMER or MetaCyc_GJAS_1253_MONOMER or MetaCyc_GJAS_1254_MONOMER or MetaCyc_GJAS_3988_MONOMER.
- 3-hydroxy-3-methyl-2-oxobutanoate <=> 2-acetyllactate in the intracellular. 2-Acetolactate methylmutase (EC 1.1.1.86, 5.4.99.3), encoded by RSP_1865.
- H(+) + (2S)-2-isopropyl-3-oxosuccinate(2-) <=> CO(2) + 4-methyl-2-oxopentanoate in the intracellular. R01652 (EC 1.1.1.85), encoded by RSP_0859.
- H(+) + NADH(2-) + NH4(+) + 3-methyl-2-oxobutanoate <=> L-valine zwitterion + H2O + NAD(+) in the intracellular. L-Valine:NAD+ oxidoreductase(deaminating) (EC 1.4.1.23, 1.4.1.9), encoded by RSP_1140 or RSP_1215 or RSP_2216.
- H2O + L-isoleucine zwitterion + NAD(+) <=> H(+) + NADH(2-) + NH4(+) + (S)-3-methyl-2-oxovalerate in the intracellular. L-Isoleucine:NAD+ oxidoreductase(deaminating) (EC 1.4.1.9), encoded by RSP_1140 or RSP_1215 or RSP_2216.
- NH4(+) + 2-oxobutanoate <=> L-threonine zwitterion in the intracellular. L-threonine ammonia-lyase (2-oxobutanoate-forming) (EC 4.3.1.19), encoded by RSP_2252 or MetaCyc_GJAS_862_MONOMER.
- H2O + citraconate(2-) <=> D-citramalate(2-) in the intracellular. (R)-2-Methylmalate hydro-lyase (EC 4.2.1.35), encoded by RSP_0862 or RSP_0863.

Subsystem: Valine, leucine and isoleucine biosynthesis